Glycine, serine, alanine, and threonine metabolism in Escherichia coli str. K-12 substr. MG1655
Subsystem of subset_of_ecoli (Porthmeus/MeMoMe), a genome-scale metabolic model of Escherichia coli str. K-12 substr. MG1655. It holds 11 reactions and 13 genes.

reaction | equation | compartment | EC | gene rule | PMID
ASPKi: aspartate kinase, irreversible | L-aspartate(1-) + ATP -> 4-Phospho-L-aspartate + ADP | cytoplasm | - | 511145.12.peg.1 or 511145.12.peg.4060 or 511145.12.peg.4137 or 511145.12.peg.4270 | -
ASAD: aspartate-semialdehyde dehydrogenase | L-Aspartate 4-semialdehyde + NADP+ + phosphate <-> 4-Phospho-L-aspartate + H+ + NADPH | cytoplasm | 1.2.1.11 | 511145.12.peg.3530 | -
HSDx: homoserine dehydrogenase (NADH) | L-homoserine + NAD+ <-> L-Aspartate 4-semialdehyde + H+ + NADH | cytoplasm | 1.1.1.3 | 511145.12.peg.1 or 511145.12.peg.4060 | -
HSDy: homoserine dehydrogenase (NADPH) | L-homoserine + NADP+ <-> L-Aspartate 4-semialdehyde + H+ + NADPH | cytoplasm | 1.1.1.3 | 511145.12.peg.1 or 511145.12.peg.4060 | -
PGCDr: 3-Phospho-D-glycerateNAD+ 2-oxidoreductase | 3-Phospho-D-glycerate + NAD+ <-> 3-phosphonatooxypyruvate(3-) + H+ + NADH | cytoplasm | 1.1.1.95 | 511145.12.peg.3007 | -
PSERT: Phosphoserine Transaminase | 3-phosphonatooxypyruvate(3-) + L-glutamate(1-) -> 2-Oxoglutarate + O-Phospho-L-serine | cytoplasm | 2.6.1.52 | 511145.12.peg.938 | -
PSP_L: Phosphoserine Phosphatase (L-Serine) | H2O + O-Phospho-L-serine -> phosphate + L-serine | cytoplasm | 3.1.3.3 | 511145.12.peg.4536 | -
GHMT2r: Glycine Hydroxymethyltransferase, Reversible | L-serine + 5,6,7,8-Tetrahydrofolate <-> Glycine + H2O + 5,10-Methylenetetrahydrofolate | cytoplasm | 2.1.2.1 | 511145.12.peg.2653 | -
GCCa: glycine-cleavage complex | Glycine + H+ + Lipoylprotein -> S-Aminomethyldihydrolipoylprotein + CO2 | cytoplasm | 1.4.4.2 | 511145.12.peg.2998 | -
GCCb: glycine cleavage complex | S-Aminomethyldihydrolipoylprotein + 5,6,7,8-Tetrahydrofolate -> Dihydrolipolprotein + 5,10-Methylenetetrahydrofolate + Ammonium | cytoplasm | 2.1.2.10 | 511145.12.peg.2999 and 511145.12.peg.3000 | -
GCCc: glycine-cleavage complex | Dihydrolipolprotein + NAD+ -> H+ + Lipoylprotein + NADH | cytoplasm | 1.8.1.4 | 511145.12.peg.118 or (511145.12.peg.2998 and 511145.12.peg.2999) | -

Genes: 511145.12.peg.3530, 511145.12.peg.1, 511145.12.peg.4060, 511145.12.peg.4137, 511145.12.peg.4270, 511145.12.peg.2998, 511145.12.peg.2999, 511145.12.peg.3000, 511145.12.peg.118, 511145.12.peg.2653, 511145.12.peg.3007, 511145.12.peg.938, 511145.12.peg.4536